Parvimonas sp oral taxon 110 str F0139 (ModelSEED/AGORA2_models): Transport, extracellular
Organism: Parvimonas sp. oral taxon 110
56 reactions and 23 genes.
The model file names no subsystems; reactions are grouped by the subsystem or pathway that their identifiers have in BiGG, VMH, KEGG or MetaCyc, so a group may be only a fragment of its pathway.

- 1,2-Diacyl-sn-glycerol (dioctadecanoyl, n-C18:0) [extracellular] => 1,2-Diacyl-sn-glycerol (dioctadecanoyl, n-C18:0) [cytoplasm]. 1,2 diacylglycerol transport (extracellular to cytoplasm, n-C18:0), no gene assigned.
- 4-hydroxybenzoate [extracellular] + proton [extracellular] <=> 4-hydroxybenzoate [cytoplasm] + proton [cytoplasm]. 4-Hydroxybenzoate transport via proton symport, no gene assigned.
- Acetate [extracellular] <=> Acetate [cytoplasm]. acetate transporter, no gene assigned.
- Adenine [extracellular] + proton [extracellular] <=> Adenine [cytoplasm] + proton [cytoplasm]. adenine transport in via proton symport, reversible, no gene assigned.
- L-alanyl-L-aspartate [extracellular] + ATP [cytoplasm] + Water [cytoplasm] => ADP [cytoplasm] + L-alanyl-L-aspartate [cytoplasm] + proton [cytoplasm] + hydrogenphosphate [cytoplasm]. L-alanyl-L-aspartate transport via ABC system, encoded by HMPREF9126_RS06475 or HMPREF9126_RS06465 or HMPREF9126_RS06480 or HMPREF9126_RS07120 or HMPREF9126_RS07115.
- L-alanyl-L-glutamine [extracellular] + ATP [cytoplasm] + Water [cytoplasm] => ADP [cytoplasm] + L-alanyl-L-glutamine [cytoplasm] + proton [cytoplasm] + hydrogenphosphate [cytoplasm]. L-alanyl-L-glutamine transport via ABC system, encoded by HMPREF9126_RS06475 or HMPREF9126_RS06465 or HMPREF9126_RS06480 or HMPREF9126_RS07115 or HMPREF9126_RS07120.
- L-alanyl-L-glutamate [extracellular] + ATP [cytoplasm] + Water [cytoplasm] => ADP [cytoplasm] + L-alanyl-L-glutamate [cytoplasm] + proton [cytoplasm] + hydrogenphosphate [cytoplasm]. L-alanyl-L-glutamate transport via ABC system, encoded by HMPREF9126_RS06475 or HMPREF9126_RS06465 or HMPREF9126_RS06480 or HMPREF9126_RS07115 or HMPREF9126_RS07120.
- L-alanylglycine [extracellular] + ATP [cytoplasm] + Water [cytoplasm] => ADP [cytoplasm] + L-alanylglycine [cytoplasm] + proton [cytoplasm] + hydrogenphosphate [cytoplasm]. L-alanylglycine transport via ABC system, encoded by HMPREF9126_RS06475 or HMPREF9126_RS06465 or HMPREF9126_RS06480 or HMPREF9126_RS07115 or HMPREF9126_RS07120.
- L-alanyl-L-histidine [extracellular] + ATP [cytoplasm] + Water [cytoplasm] => ADP [cytoplasm] + L-alanyl-L-histidine [cytoplasm] + proton [cytoplasm] + hydrogenphosphate [cytoplasm]. L-alanyl-L-histidine transport via ABC system, encoded by HMPREF9126_RS06475 or HMPREF9126_RS06465 or HMPREF9126_RS06480 or HMPREF9126_RS07115 or HMPREF9126_RS07120.
- L-alanyl-L-leucine [extracellular] + ATP [cytoplasm] + Water [cytoplasm] => ADP [cytoplasm] + L-alanyl-L-leucine [cytoplasm] + proton [cytoplasm] + hydrogenphosphate [cytoplasm]. L-alanyl-L-leucine transport via ABC system, encoded by HMPREF9126_RS06475 or HMPREF9126_RS06465 or HMPREF9126_RS06480 or HMPREF9126_RS07120 or HMPREF9126_RS07115.
- L-alanyl-L-threonine [extracellular] + ATP [cytoplasm] + Water [cytoplasm] => ADP [cytoplasm] + L-alanyl-L-threonine [cytoplasm] + proton [cytoplasm] + hydrogenphosphate [cytoplasm]. L-alanyl-L-threonine transport via ABC system, encoded by HMPREF9126_RS06475 or HMPREF9126_RS06465 or HMPREF9126_RS06480 or HMPREF9126_RS07120 or HMPREF9126_RS07115.
- L-alanine [extracellular] + proton [extracellular] <=> L-alanine [cytoplasm] + proton [cytoplasm]. L-Alanine Reversible Transport via Proton Symport, no gene assigned.
- L-arginine [extracellular] + proton [extracellular] => L-arginine [cytoplasm] + proton [cytoplasm]. L arginine transport in via proton symport, no gene assigned.
- ATP [cytoplasm] + Biotin [extracellular] + Water [cytoplasm] => ADP [cytoplasm] + Biotin [cytoplasm] + proton [cytoplasm] + hydrogenphosphate [cytoplasm]. Biotin transport via ABC system, encoded by HMPREF9126_RS05630.
- calcium(2+) [extracellular] + proton [cytoplasm] => calcium(2+) [cytoplasm] + proton [extracellular]. Calcium transport via proton antiport, irreversible, no gene assigned.
- ATP [cytoplasm] + Cob(I)alamin [extracellular] + Water [cytoplasm] => ADP [cytoplasm] + Cob(I)alamin [cytoplasm] + proton [cytoplasm] + hydrogenphosphate [cytoplasm]. Cob(1)alamin transport via ABC system (EC 3.6.3.33), encoded by HMPREF9126_RS04025 and unknown genes.
- ATP [cytoplasm] + L-cysteinylglycine [extracellular] + Water [cytoplasm] => ADP [cytoplasm] + L-cysteinylglycine [cytoplasm] + proton [cytoplasm] + hydrogenphosphate [cytoplasm]. L-cysteinylglycine transport via ABC system, encoded by HMPREF9126_RS06475 or HMPREF9126_RS06465 or HMPREF9126_RS06480 or HMPREF9126_RS07120 or HMPREF9126_RS07115.
- Carbon dioxide [extracellular] <=> Carbon dioxide [cytoplasm]. CO2 Transporter via Diffusion, no gene assigned.
- 2-deoxyadenosine [extracellular] + proton [extracellular] <=> 2-deoxyadenosine [cytoplasm] + proton [cytoplasm]. deoxyadenosine transport in via proton symport reversible, no gene assigned.
- meso-2,6-Diaminoheptanedioate [extracellular] + ATP [cytoplasm] + Water [cytoplasm] => meso-2,6-Diaminoheptanedioate [cytoplasm] + ADP [cytoplasm] + proton [cytoplasm] + hydrogenphosphate [cytoplasm]. M-diaminopimelic acid ABC transport, no gene assigned.
- ATP [cytoplasm] + Gemcitabine [extracellular] + Water [cytoplasm] => ADP [cytoplasm] + Gemcitabine [cytoplasm] + proton [cytoplasm] + hydrogenphosphate [cytoplasm]. Gemcitabine (2,2-difluorodeoxycytidine) Purine nucleoside ABC transporter, no gene assigned.
- 2,2-Difluorodeoxyuridine [cytoplasm] => 2,2-Difluorodeoxyuridine [extracellular]. 2,2-Difluorodeoxyuridine export, no gene assigned.
- Deoxyguanosine [extracellular] + proton [extracellular] <=> Deoxyguanosine [cytoplasm] + proton [cytoplasm]. Deoxyguanosine transport via proton symport reversible, no gene assigned.
- Formate [extracellular] + proton [extracellular] <=> Formate [cytoplasm] + proton [cytoplasm]. formate transport in via proton symport, encoded by HMPREF9126_RS05925.
- L-glutamate [extracellular] + Sodium [extracellular] <=> L-glutamate [cytoplasm] + Sodium [cytoplasm]. Na+/glutamate symport (reversible), encoded by HMPREF9126_RS05000 or HMPREF9126_RS03075.
- ATP [cytoplasm] + Glycyl-L-asparagine [extracellular] + Water [cytoplasm] => ADP [cytoplasm] + Glycyl-L-asparagine [cytoplasm] + proton [cytoplasm] + hydrogenphosphate [cytoplasm]. Glycyl-L-asparagine transport via ABC system, encoded by HMPREF9126_RS06475 or HMPREF9126_RS06465 or HMPREF9126_RS06480 or HMPREF9126_RS07120 or HMPREF9126_RS07115.
- ATP [cytoplasm] + Glycyl-L-aspartate [extracellular] + Water [cytoplasm] => ADP [cytoplasm] + Glycyl-L-aspartate [cytoplasm] + proton [cytoplasm] + hydrogenphosphate [cytoplasm]. Glycyl-L-aspartate transport via ABC system, encoded by HMPREF9126_RS06475 or HMPREF9126_RS06465 or HMPREF9126_RS06480 or HMPREF9126_RS07120 or HMPREF9126_RS07115.
- ATP [cytoplasm] + Glycyl-L-glutamine [extracellular] + Water [cytoplasm] => ADP [cytoplasm] + Glycyl-L-glutamine [cytoplasm] + proton [cytoplasm] + hydrogenphosphate [cytoplasm]. Glycyl-L-glutamine transport via ABC system, encoded by HMPREF9126_RS06475 or HMPREF9126_RS06465 or HMPREF9126_RS06480 or HMPREF9126_RS07115 or HMPREF9126_RS07120.
- ATP [cytoplasm] + Glycyl-L-glutamate [extracellular] + Water [cytoplasm] => ADP [cytoplasm] + Glycyl-L-glutamate [cytoplasm] + proton [cytoplasm] + hydrogenphosphate [cytoplasm]. Glycyl-L-glutamate transport via ABC system, encoded by HMPREF9126_RS06475 or HMPREF9126_RS06465 or HMPREF9126_RS06480 or HMPREF9126_RS07120 or HMPREF9126_RS07115.
- Glycylleucine [extracellular] + proton [extracellular] => Glycylleucine [cytoplasm] + proton [cytoplasm]. Transport of Glycylleucine by the Apical Pept1 Amino Acid Transporters, encoded by HMPREF9126_RS06475 or HMPREF9126_RS06465 or HMPREF9126_RS06480 or HMPREF9126_RS07120 or HMPREF9126_RS07115.
- Glycylleucine + Water <=> Glycine + L-leucine in the cytoplasm. Hydrolysis of Glycylleucine (EC 3.4.11.2), encoded by HMPREF9126_RS00965 or HMPREF9126_RS02570 or HMPREF9126_RS04120 or HMPREF9126_RS03195.
- Glycylproline + Water <=> Glycine + L-proline in the cytoplasm. Hydrolysis of Prolylglycine (EC 3.4.13.18), encoded by HMPREF9126_RS00965 or HMPREF9126_RS02570 or HMPREF9126_RS03195 or HMPREF9126_RS04120.
- Glycine [extracellular] + Sodium [extracellular] <=> Glycine [cytoplasm] + Sodium [cytoplasm]. glycine reversible transport via sodium symport, encoded by HMPREF9126_RS03165.
- proton [extracellular] + L-proline [extracellular] <=> proton [cytoplasm] + L-proline [cytoplasm]. L-Proline Reversible Transport via Proton Symport, no gene assigned.
- ATP [cytoplasm] + Glycyl-L-methionine [extracellular] + Water [cytoplasm] => ADP [cytoplasm] + Glycyl-L-methionine [cytoplasm] + proton [cytoplasm] + hydrogenphosphate [cytoplasm]. Glycyl-L-methionine transport via ABC system, encoded by HMPREF9126_RS06475 or HMPREF9126_RS06465 or HMPREF9126_RS06480 or HMPREF9126_RS07120 or HMPREF9126_RS07115.
- ATP [cytoplasm] + Glycylphenylalanine [extracellular] + Water [cytoplasm] => ADP [cytoplasm] + Glycylphenylalanine [cytoplasm] + proton [cytoplasm] + hydrogenphosphate [cytoplasm]. Glycyl-L-phenylalanine transport via ABC system, encoded by HMPREF9126_RS06475 or HMPREF9126_RS06465 or HMPREF9126_RS06480 or HMPREF9126_RS07115 or HMPREF9126_RS07120.
- ATP [cytoplasm] + Glycylproline [extracellular] + Water [cytoplasm] => ADP [cytoplasm] + Glycylproline [cytoplasm] + proton [cytoplasm] + hydrogenphosphate [cytoplasm]. Glycyl-L-proline transport via ABC system, encoded by HMPREF9126_RS06475 or HMPREF9126_RS06465 or HMPREF9126_RS06480 or HMPREF9126_RS07115 or HMPREF9126_RS07120.
- Guanosine [extracellular] + proton [extracellular] => Guanosine [cytoplasm] + proton [cytoplasm]. guanosine transport in via proton symport, no gene assigned.
- Water [extracellular] <=> Water [cytoplasm]. H2O Transport via Diffusion, no gene assigned.
- ATP [cytoplasm] + Water [cytoplasm] + Hg2+ [cytoplasm] => ADP [cytoplasm] + proton [cytoplasm] + Hg2+ [extracellular] + hydrogenphosphate [cytoplasm]. Mercury (Hg+2) ABC transporter, encoded by HMPREF9126_RS07820 or HMPREF9126_RS02575.
- Hypoxanthine [extracellular] => Hypoxanthine [cytoplasm]. Hypoxanthine transport irreversible, encoded by HMPREF9126_RS06010.
- proton [extracellular] + L-lysine [extracellular] <=> proton [cytoplasm] + L-lysine [cytoplasm]. L-lysine reversible transport via proton symport, no gene assigned.
- ATP [cytoplasm] + Water [cytoplasm] + L-methionyl-L-alanine [extracellular] => ADP [cytoplasm] + proton [cytoplasm] + L-methionyl-L-alanine [cytoplasm] + hydrogenphosphate [cytoplasm]. L-methionyl-L-alanine transport via ABC system, encoded by HMPREF9126_RS06475 or HMPREF9126_RS06465 or HMPREF9126_RS06480 or HMPREF9126_RS07115 or HMPREF9126_RS07120.
- proton [extracellular] + L-methionine [extracellular] <=> proton [cytoplasm] + L-methionine [cytoplasm]. L-methionine reversible transport via proton symport, no gene assigned.
- Menaquinone 7 [extracellular] => Menaquinone 7 [cytoplasm]. Menaquinone secretion (menaquinone 7), no gene assigned.
- Nicotinate [extracellular] => Nicotinate [cytoplasm]. Uptake of Nicotinic Acid, no gene assigned.
- Ammonium [extracellular] <=> Ammonium [cytoplasm]. Transport of Ammonium ion (EC 3.2.1.18), no gene assigned.
- O2 [extracellular] => O2 [cytoplasm]. O2 transport in via diffusion, no gene assigned.
- ATP [cytoplasm] + Water [cytoplasm] + Lead [cytoplasm] => ADP [cytoplasm] + proton [cytoplasm] + Lead [extracellular] + hydrogenphosphate [cytoplasm]. Lead (Pb+2) ABC transporter, encoded by HMPREF9126_RS07820 or HMPREF9126_RS02575.
- ATP [cytoplasm] + Water [cytoplasm] + (R)-Pantothenate [extracellular] => ADP [cytoplasm] + proton [cytoplasm] + hydrogenphosphate [cytoplasm] + (R)-Pantothenate [cytoplasm]. Pantothenate transport via ECF transporter, no gene assigned.
- proton [extracellular] + Riboflavin [extracellular] <=> proton [cytoplasm] + Riboflavin [cytoplasm]. riboflavin transport in via proton symport reversible, encoded by HMPREF9126_RS06125.
- ATP [cytoplasm] + Water [cytoplasm] + Siroheme [extracellular] => ADP [cytoplasm] + proton [cytoplasm] + hydrogenphosphate [cytoplasm] + Siroheme [cytoplasm]. Siroheme transport via ABC system, no gene assigned.
- proton [cytoplasm] + Thiamin [extracellular] <=> proton [extracellular] + Thiamin [cytoplasm]. Thiamine Transport in via Proton Antiport, no gene assigned.
- proton [extracellular] + uracil [extracellular] <=> proton [cytoplasm] + uracil [cytoplasm]. uracil transport in via proton symport reversible, encoded by HMPREF9126_RS06140.
- potassium [extracellular] <=> potassium [cytoplasm]. potassium transport via uniport reversible (facilitated diffusion), no gene assigned.
- proton [extracellular] + potassium [cytoplasm] => proton [cytoplasm] + potassium [extracellular]. potassium proton antiporter irreversible, encoded by HMPREF9126_RS02610 or HMPREF9126_RS04160 or HMPREF9126_RS02615.